sucrose degradation IV (sucrose phosphorylase) in an organism or community that the file does not name
Subsystem of miBC2022_Adlercreutzia_agrestimuris_DSM109821-draft (thh32/MiMiC2), a genome-scale metabolic model of an organism or community that the file does not name. It holds 4 reactions.

1. D-glucose-6-phosphate aldose-ketose-isomerase (rxn00558_c0), EC 5.3.1.9
   D-glucose-6-phosphate <-> D-fructose-6-phosphate  (cytosol)

2. beta-D-Glucose 6-phosphate ketol-isomerase (rxn02380_c0), EC 5.3.1.9
   beta-D-Glucose 6-phosphate <-> D-fructose-6-phosphate  (cytosol)

3. alpha-D-Glucose 6-phosphate ketol-isomerase (rxn01977_c0), EC 5.3.1.9
   D-glucose-6-phosphate <-> beta-D-Glucose 6-phosphate  (cytosol)

4. alpha-D-Glucose 6-phosphate ketol-isomerase (rxn15364_c0), EC 5.3.1.9
   6-O-phosphonato-alpha-D-glucopyranose <-> 6-O-phosphonato-beta-D-fructofuranose  (cytosol)